# Biosynthesis of cofactors - Wolbachia endosymbiont of Drosophila simulans wNo
KEGG pathway wed01240
Organism: Wolbachia endosymbiont of Drosophila simulans wNo (Prokaryotes > Bacteria > Alphaproteobacteria > Wolbachia)
Derived from the reference map by orthology, which does not show that the pathway is active here.
Class: Pathway map

## Pyrimidine ribonucleotide biosynthesis, UMP => UDP/UTP,CDP/CTP (module M00052, complete in this genome)
1) UMP <=> UDP. ATP + UMP <=> ADP + UDP (R00158, EC 2.7.4.22). Catalysed by uridylate kinase: pyrH (wNo_08930).
2) UDP <=> UTP. ATP + UDP <=> ADP + UTP (R00156, EC 2.7.4.6). Catalysed by nucleoside-diphosphate kinase: ndk (wNo_04090).
3) UTP => CTP. ATP + UTP + Ammonia <=> ADP + Orthophosphate + CTP (R00571, EC 6.3.4.2). Catalysed by CTP synthase: pyrG (wNo_08840). Alternatively: ATP + UTP + L-Glutamine + H2O <=> ADP + Orthophosphate + CTP + L-Glutamate (R00573, EC 6.3.4.2). Catalysed by CTP synthase: pyrG.
4) CTP <=> CDP. ATP + CDP <=> ADP + CTP (R00570, EC 2.7.4.6). Catalysed by nucleoside-diphosphate kinase: ndk.

## Adenine ribonucleotide biosynthesis, IMP => ADP,ATP (module M00049, complete in this genome)
1) IMP => N6-(1,2-Dicarboxyethyl)-AMP. GTP + IMP + L-Aspartate <=> GDP + Orthophosphate + N6-(1,2-Dicarboxyethyl)-AMP (R01135, EC 6.3.4.4). Catalysed by adenylosuccinate synthase: purA (wNo_00680).
2) N6-(1,2-Dicarboxyethyl)-AMP => AMP. N6-(1,2-Dicarboxyethyl)-AMP <=> Fumarate + AMP (R01083, EC 4.3.2.2). Catalysed by adenylosuccinate lyase: purB (wNo_03540).
3) AMP => ADP. ATP + AMP <=> 2 ADP (R00127, EC 2.7.4.3). Catalysed by adenylate kinase: adk (wNo_08420).
4) ADP => ATP. ATP + NDP <=> ADP + Nucleoside triphosphate (R00331, EC 2.7.4.6). Catalysed by nucleoside-diphosphate kinase: ndk.

## Lipoic acid biosynthesis, plants and bacteria, octanoyl-ACP => dihydrolipoyl-E2/H (module M00881, complete in this genome)
1) Octanoyl-[acp] => [Lipoyl-carrier protein E2]-N6-octanoyl-L-lysine. Octanoyl-[acp] + Lipoyl-carrier protein E2 <=> [Lipoyl-carrier protein E2]-N6-octanoyl-L-lysine + Acyl-carrier protein (R12427, EC 2.3.1.181). Catalysed by lipoyl(octanoyl) transferase: lipB (wNo_03470).
2) [Lipoyl-carrier protein E2]-N6-octanoyl-L-lysine => Enzyme N6-(dihydrolipoyl)lysine. [Lipoyl-carrier protein E2]-N6-octanoyl-L-lysine + [Fe-S] cluster scaffold protein carrying a [4Fe-4S]2+ cluster + 2 S-Adenosyl-L-methionine + 2 Reduced [2Fe-2S] ferredoxin + 8 H+ <=> Enzyme N6-(dihydrolipoyl)lysine + [Fe-S] cluster scaffold protein + 2 Hydrogen sulfide + 4 Fe2+ + 2 L-Methionine + 2 5'-Deoxyadenosine + 2 Oxidized [2Fe-2S] ferredoxin (R12423, EC 2.8.1.8). Catalysed by lipoyl synthase: lipA (wNo_11020).
3) From the substrate of step 1: Octanoyl-[acp] => [Glycine cleavage system H]-N6-octanoyl-L-lysine. Octanoyl-[acp] + Glycine cleavage system H <=> [Glycine cleavage system H]-N6-octanoyl-L-lysine + Acyl-carrier protein (R12428, EC 2.3.1.181). Catalysed by lipoyl(octanoyl) transferase: lipB.
4) [Glycine cleavage system H]-N6-octanoyl-L-lysine => Dihydrolipoylprotein. [Glycine cleavage system H]-N6-octanoyl-L-lysine + [Fe-S] cluster scaffold protein carrying a [4Fe-4S]2+ cluster + 2 S-Adenosyl-L-methionine + 2 Reduced [2Fe-2S] ferredoxin + 8 H+ <=> Dihydrolipoylprotein + [Fe-S] cluster scaffold protein + 2 Hydrogen sulfide + 4 Fe2+ + 2 L-Methionine + 2 5'-Deoxyadenosine + 2 Oxidized [2Fe-2S] ferredoxin (R12424, EC 2.8.1.8). Catalysed by lipoyl synthase: lipA.

## Glutathione biosynthesis, glutamate => glutathione (module M00118, complete in this genome)
1) L-Glutamate => gamma-L-Glutamyl-L-cysteine. ATP + L-Glutamate + L-Cysteine <=> ADP + Orthophosphate + gamma-L-Glutamyl-L-cysteine (R00894, EC 6.3.2.2). Catalysed by glutamate---cysteine ligase: wNo_04140.
2) gamma-L-Glutamyl-L-cysteine => Glutathione. ATP + gamma-L-Glutamyl-L-cysteine + Glycine <=> ADP + Orthophosphate + Glutathione (R00497, EC 6.3.2.3). Catalysed by glutathione synthase: gshB (wNo_05230).

## Riboflavin biosynthesis, plants and bacteria, GTP => riboflavin/FMN/FAD (module M00125, partly present)
1) GTP => 2,5-Diamino-6-(5-phospho-D-ribosylamino)pyrimidin-4(3H)-one. GTP + 4 H2O <=> Formate + 2,5-Diamino-6-(5-phospho-D-ribosylamino)pyrimidin-4(3H)-one + 2 Orthophosphate (R00425, EC 3.5.4.25). Catalysed by GTP cyclohydrolase II: ribA (wNo_10710).
2) 2,5-Diamino-6-(5-phospho-D-ribosylamino)pyrimidin-4(3H)-one => 5-Amino-6-(5'-phosphoribosylamino)uracil. 2,5-Diamino-6-(5-phospho-D-ribosylamino)pyrimidin-4(3H)-one + H2O <=> 5-Amino-6-(5'-phosphoribosylamino)uracil + Ammonia (R03459, EC 3.5.4.26). Catalysed by diaminohydroxyphosphoribosylaminopyrimidine deaminase / 5-amino-6-(5-phosphoribosylamino)uracil reductase: ribD (wNo_04850).
3) 5-Amino-6-(5'-phosphoribosylamino)uracil => 5-Amino-6-(5'-phospho-D-ribitylamino)uracil. 5-Amino-6-(5'-phospho-D-ribitylamino)uracil + NADP+ <=> 5-Amino-6-(5'-phosphoribosylamino)uracil + NADPH + H+ (R03458, EC 1.1.1.193). Catalysed by diaminohydroxyphosphoribosylaminopyrimidine deaminase / 5-amino-6-(5-phosphoribosylamino)uracil reductase: ribD.
4) 5-Amino-6-(5'-phospho-D-ribitylamino)uracil => 5-Amino-6-(1-D-ribitylamino)uracil. Reaction R07280. No gene is listed for this step.
5) New starting compound: D-Ribulose 5-phosphate => L-3,4-Dihydroxybutan-2-one 4-phosphate. D-Ribulose 5-phosphate <=> L-3,4-Dihydroxybutan-2-one 4-phosphate + Formate (R07281, EC 4.1.99.12). Catalysed by 3,4-dihydroxy 2-butanone 4-phosphate synthase: wNo_08510.
6) 5-Amino-6-(1-D-ribitylamino)uracil + L-3,4-Dihydroxybutan-2-one 4-phosphate => 6,7-Dimethyl-8-(D-ribityl)lumazine. 5-Amino-6-(1-D-ribitylamino)uracil + L-3,4-Dihydroxybutan-2-one 4-phosphate <=> 6,7-Dimethyl-8-(D-ribityl)lumazine + 2 H2O + Orthophosphate (R04457, EC 2.5.1.78). Catalysed by 6,7-dimethyl-8-ribityllumazine synthase: ribH (wNo_00050).
7) 6,7-Dimethyl-8-(D-ribityl)lumazine => Riboflavin. 2 6,7-Dimethyl-8-(D-ribityl)lumazine <=> Riboflavin + 5-Amino-6-(1-D-ribitylamino)uracil (R00066, EC 2.5.1.9). Catalysed by riboflavin synthase: ribE (wNo_07940).
8) Riboflavin => FMN. ATP + Riboflavin <=> ADP + FMN (R00549, EC 2.7.1.26). Catalysed by riboflavin kinase / FMN adenylyltransferase: ribF (wNo_01650).
9) FMN => FAD. ATP + FMN <=> Diphosphate + FAD (R00161, EC 2.7.7.2). Catalysed by riboflavin kinase / FMN adenylyltransferase: ribF.

## Heme biosynthesis, plants and bacteria, glutamate => heme (module M00121, partly present)
1) L-Glutamate => L-Glutamyl-tRNA(Glu). tRNA(Glu) + L-Glutamate + ATP <=> L-Glutamyl-tRNA(Glu) + Diphosphate + AMP (R05578, EC 6.1.1.17). Catalysed by glutamyl-tRNA synthetase: gltX1 (wNo_03120), gltX2 (wNo_09870).
2) L-Glutamyl-tRNA(Glu) => (S)-4-Amino-5-oxopentanoate. Reaction R04109. No gene is listed for this step.
3) (S)-4-Amino-5-oxopentanoate => 5-Aminolevulinate. Reaction R02272. No gene is listed for this step.
4) 5-Aminolevulinate => Porphobilinogen. 2 5-Aminolevulinate <=> Porphobilinogen + 2 H2O (R00036, EC 4.2.1.24). Catalysed by porphobilinogen synthase: hemB (wNo_06540).
5) Porphobilinogen => Hydroxymethylbilane. 4 Porphobilinogen + H2O <=> Hydroxymethylbilane + 4 Ammonia (R00084, EC 2.5.1.61). Catalysed by hydroxymethylbilane synthase: hemC (wNo_01450).
6) Hydroxymethylbilane => Uroporphyrinogen III. Hydroxymethylbilane <=> Uroporphyrinogen III + H2O (R03165, EC 4.2.1.75). Catalysed by uroporphyrinogen-III synthase: wNo_07890.
7) Uroporphyrinogen III => Coproporphyrinogen III. Uroporphyrinogen III <=> Coproporphyrinogen III + 4 CO2 (R03197, EC 4.1.1.37). Catalysed by uroporphyrinogen decarboxylase: hemE (wNo_04990).
8) Coproporphyrinogen III => Protoporphyrinogen IX. Coproporphyrinogen III + Oxygen <=> Protoporphyrinogen IX + 2 CO2 + 2 H2O (R03220, EC 1.3.3.3). Catalysed by coproporphyrinogen III oxidase: wNo_05620.
9) Protoporphyrinogen IX => Protoporphyrin. Protoporphyrinogen IX + 3 Acceptor <=> Protoporphyrin + 3 Reduced acceptor (R12605, EC 1.3.99.-). Catalysed by protoporphyrinogen IX oxidase: wNo_00370.
10) Protoporphyrin => Heme. Protoporphyrin + Fe2+ <=> Heme + 2 H+ (R00310, EC 4.98.1.1). Catalysed by protoporphyrin/coproporphyrin ferrochelatase: hemH (wNo_04120).

## Pimeloyl-ACP biosynthesis, BioC-BioH pathway, malonyl-ACP => pimeloyl-ACP (module M00572, partly present)
1) Malonyl-[acyl-carrier protein] => Malonyl-[acp] methyl ester. Reaction R09543. No gene is listed for this step.
2) Malonyl-[acp] methyl ester => 3-Ketoglutaryl-[acp] methyl ester. Malonyl-[acp] methyl ester + Malonyl-[acyl-carrier protein] <=> 3-Ketoglutaryl-[acp] methyl ester + CO2 + Acyl-carrier protein (R10115, EC 2.3.1.179). Catalysed by 3-oxoacyl-[acyl-carrier-protein] synthase II: fabF (wNo_04200).
3) 3-Ketoglutaryl-[acp] methyl ester => 3-Hydroxyglutaryl-[acp] methyl ester. 3-Ketoglutaryl-[acp] methyl ester + NADPH + H+ <=> 3-Hydroxyglutaryl-[acp] methyl ester + NADP+ (R10116, EC 1.1.1.100). Catalysed by 3-oxoacyl-[acyl-carrier protein] reductase: fabG (wNo_08540).
4) 3-Hydroxyglutaryl-[acp] methyl ester => Enoylglutaryl-[acp] methyl ester. 3-Hydroxyglutaryl-[acp] methyl ester <=> Enoylglutaryl-[acp] methyl ester + H2O (R10117, EC 4.2.1.59). Catalysed by 3-hydroxyacyl-[acyl-carrier-protein] dehydratase: fabZ (wNo_07590).
5) Enoylglutaryl-[acp] methyl ester => Glutaryl-[acp] methyl ester. Enoylglutaryl-[acp] methyl ester + NADPH + H+ <=> Glutaryl-[acp] methyl ester + NADP+ (R10118, EC 1.3.1.10). Catalysed by enoyl-[acyl-carrier protein] reductase I: fabI (wNo_00550).
6) Glutaryl-[acp] methyl ester => 3-Ketopimeloyl-[acp] methyl ester. Glutaryl-[acp] methyl ester + Malonyl-[acyl-carrier protein] <=> 3-Ketopimeloyl-[acp] methyl ester + CO2 + Acyl-carrier protein (R10119, EC 2.3.1.179). Catalysed by 3-oxoacyl-[acyl-carrier-protein] synthase II: fabF.
7) 3-Ketopimeloyl-[acp] methyl ester => 3-Hydroxypimeloyl-[acp] methyl ester. 3-Ketopimeloyl-[acp] methyl ester + NADPH + H+ <=> 3-Hydroxypimeloyl-[acp] methyl ester + NADP+ (R10120, EC 1.1.1.100). Catalysed by 3-oxoacyl-[acyl-carrier protein] reductase: fabG.
8) 3-Hydroxypimeloyl-[acp] methyl ester => Enoylpimeloyl-[acp] methyl ester. 3-Hydroxypimeloyl-[acp] methyl ester <=> Enoylpimeloyl-[acp] methyl ester + H2O (R10121, EC 4.2.1.59). Catalysed by 3-hydroxyacyl-[acyl-carrier-protein] dehydratase: fabZ.
9) Enoylpimeloyl-[acp] methyl ester => Pimeloyl-[acyl-carrier protein] methyl ester. Enoylpimeloyl-[acp] methyl ester + NADPH + H+ <=> Pimeloyl-[acyl-carrier protein] methyl ester + NADP+ (R10122, EC 1.3.1.10). Catalysed by enoyl-[acyl-carrier protein] reductase I: fabI.
10) Pimeloyl-[acyl-carrier protein] methyl ester => Pimeloyl-[acyl-carrier protein]. Reaction R09725. No gene is listed for this step.

## Ubiquinone biosynthesis, prokaryotes, chorismate (+ polyprenyl-PP) => ubiquinol (module M00117, partly present)
1) Chorismate <=> 4-Hydroxybenzoate. Reaction R01302. No gene is listed for this step.
2) 4-Hydroxybenzoate + all-trans-Polyprenyl diphosphate => 4-Hydroxy-3-polyprenylbenzoate. all-trans-Polyprenyl diphosphate + 4-Hydroxybenzoate <=> 4-Hydroxy-3-polyprenylbenzoate + Diphosphate (R05000, EC 2.5.1.39). Catalysed by 4-hydroxybenzoate polyprenyltransferase: ubiA (wNo_11330).
3) 4-Hydroxy-3-polyprenylbenzoate => 2-Polyprenylphenol. 2-Polyprenylphenol + CO2 <=> 4-Hydroxy-3-polyprenylbenzoate (R04985, EC 4.1.1.98). Catalysed by 4-hydroxy-3-polyprenylbenzoate decarboxylase: wNo_01780; flavin prenyltransferase: ubiX (wNo_04050).
4) 2-Polyprenylphenol => 2-Polyprenyl-6-hydroxyphenol. Reaction R08768. No gene is listed for this step.
5) 2-Polyprenyl-6-hydroxyphenol => 2-Polyprenyl-6-methoxyphenol. 2-Polyprenyl-6-hydroxyphenol + S-Adenosyl-L-methionine <=> 2-Polyprenyl-6-methoxyphenol + S-Adenosyl-L-homocysteine (R08769, EC 2.1.1.222). Catalysed by 2-polyprenyl-6-hydroxyphenyl methylase / 3-demethylubiquinone-9 3-methyltransferase: wNo_09740.
6) 2-Polyprenyl-6-methoxyphenol => 2-Methoxy-6-all-trans-polyprenyl-1,4-benzoquinol. 2-Polyprenyl-6-methoxyphenol + Oxygen <=> 2-Methoxy-6-all-trans-polyprenyl-1,4-benzoquinol + H2O (R12658, EC 1.14.13.-). Catalysed by 2-octaprenyl-6-methoxyphenol hydroxylase: ubiH (wNo_00640).
7) 2-Methoxy-6-all-trans-polyprenyl-1,4-benzoquinol => 5-Methoxy-2-methyl-3-(all-trans-polyprenyl)benzene-1,4-diol. S-Adenosyl-L-methionine + 2-Methoxy-6-all-trans-polyprenyl-1,4-benzoquinol <=> S-Adenosyl-L-homocysteine + 5-Methoxy-2-methyl-3-(all-trans-polyprenyl)benzene-1,4-diol (R09737, EC 2.1.1.201). Catalysed by demethylmenaquinone methyltransferase / 2-methoxy-6-polyprenyl-1,4-benzoquinol methylase: ubiE (wNo_08740).
8) 5-Methoxy-2-methyl-3-(all-trans-polyprenyl)benzene-1,4-diol => 3-Demethylubiquinol. 5-Methoxy-2-methyl-3-(all-trans-polyprenyl)benzene-1,4-diol + Reduced acceptor + Oxygen <=> 3-Demethylubiquinol + Acceptor + H2O (R12067, EC 1.14.99.60). Catalysed by 3-demethoxyubiquinol 3-hydroxylase: wNo_06050.
9) 3-Demethylubiquinol => Ubiquinol. S-Adenosyl-L-methionine + 3-Demethylubiquinol <=> S-Adenosyl-L-homocysteine + Ubiquinol (R12657, EC 2.1.1.64). Catalysed by 2-polyprenyl-6-hydroxyphenyl methylase / 3-demethylubiquinone-9 3-methyltransferase: wNo_09740.

## Tetrahydrofolate biosynthesis, mediated by ribA and trpF, GTP => THF (module M00840, partly present)
1) GTP => 2,5-Diamino-6-(5-phospho-D-ribosylamino)pyrimidin-4(3H)-one. Reaction R00425 (ribA), as in step 1 of module M00125.
2) 2,5-Diamino-6-(5-phospho-D-ribosylamino)pyrimidin-4(3H)-one => Dihydroneopterin phosphate. Reaction R11072. No gene is listed for this step.
3) Dihydroneopterin phosphate => 7,8-Dihydroneopterin. Reaction R04621. No gene is listed for this step.
4) 7,8-Dihydroneopterin => 6-(Hydroxymethyl)-7,8-dihydropterin. 7,8-Dihydroneopterin <=> Glycolaldehyde + 6-(Hydroxymethyl)-7,8-dihydropterin (R03504, EC 4.1.2.25). Catalysed by 7,8-dihydroneopterin aldolase/epimerase/oxygenase: folB (wNo_03620).
5) 6-(Hydroxymethyl)-7,8-dihydropterin => 6-Hydroxymethyl-7,8-dihydropterin diphosphate. ATP + 6-(Hydroxymethyl)-7,8-dihydropterin <=> AMP + 6-Hydroxymethyl-7,8-dihydropterin diphosphate (R03503, EC 2.7.6.3). Catalysed by 2-amino-4-hydroxy-6-hydroxymethyldihydropteridine diphosphokinase / dihydropteroate synthase: folKP (wNo_03610).
6) From the product of step 4: 6-(Hydroxymethyl)-7,8-dihydropterin => Dihydropteroate. 6-(Hydroxymethyl)-7,8-dihydropterin + 4-Aminobenzoate <=> Dihydropteroate + H2O (R03066, EC 2.5.1.15). Catalysed by 2-amino-4-hydroxy-6-hydroxymethyldihydropteridine diphosphokinase / dihydropteroate synthase: folKP.
7) From the product of step 5: 6-Hydroxymethyl-7,8-dihydropterin diphosphate => Dihydropteroate. 6-Hydroxymethyl-7,8-dihydropterin diphosphate + 4-Aminobenzoate <=> Diphosphate + Dihydropteroate (R03067, EC 2.5.1.15). Catalysed by 2-amino-4-hydroxy-6-hydroxymethyldihydropteridine diphosphokinase / dihydropteroate synthase: folKP.
8) Dihydropteroate => Dihydrofolate. ATP + Dihydropteroate + L-Glutamate <=> ADP + Orthophosphate + Dihydrofolate (R02237, EC 6.3.2.12, 6.3.2.17). Catalysed by dihydrofolate synthase / folylpolyglutamate synthase: folC (wNo_05800).
9) Dihydrofolate <=> Tetrahydrofolate. Tetrahydrofolate + NAD+ <=> Dihydrofolate + NADH + H+ (R00936, EC 1.5.1.3). Catalysed by dihydrofolate reductase: folA (wNo_03600). Alternatively: Tetrahydrofolate + NADP+ <=> Dihydrofolate + NADPH + H+ (R00939, EC 1.5.1.3). Catalysed by dihydrofolate reductase: folA.

## De novo pyrimidine biosynthesis, glutamine (+ PRPP) => UMP (module M00051, partly present)
1) L-Glutamine => Carbamoyl phosphate. 2 ATP + L-Glutamine + HCO3- + H2O <=> 2 ADP + Orthophosphate + L-Glutamate + Carbamoyl phosphate (R00575, EC 6.3.5.5). Catalysed by carbamoyl-phosphate synthase large subunit: carB (wNo_07130); carbamoyl-phosphate synthase small subunit: carA (wNo_08190).
2) Carbamoyl phosphate => N-Carbamoyl-L-aspartate. Carbamoyl phosphate + L-Aspartate <=> Orthophosphate + N-Carbamoyl-L-aspartate (R01397, EC 2.1.3.2). Catalysed by aspartate carbamoyltransferase catalytic subunit: pyrB (wNo_02340).
3) N-Carbamoyl-L-aspartate => (S)-Dihydroorotate. (S)-Dihydroorotate + H2O <=> N-Carbamoyl-L-aspartate (R01993, EC 3.5.2.3). Catalysed by dihydroorotase: pyrC (wNo_11200).
4) (S)-Dihydroorotate => Orotate. (S)-Dihydroorotate + Quinone <=> Orotate + Hydroquinone (R01868, EC 1.3.5.2). Catalysed by dihydroorotate dehydrogenase: pyrD (wNo_06410).
5) Orotate + 5-Phospho-alpha-D-ribose 1-diphosphate => Orotidine 5'-phosphate. Orotidine 5'-phosphate + Diphosphate <=> Orotate + 5-Phospho-alpha-D-ribose 1-diphosphate (R01870, EC 2.4.2.10). Catalysed by orotate phosphoribosyltransferase: pyrE (wNo_01410).
6) Orotidine 5'-phosphate => UMP. Orotidine 5'-phosphate <=> UMP + CO2 (R00965, EC 4.1.1.23). Catalysed by orotidine-5'-phosphate decarboxylase: pyrF (wNo_00250).

## C1-unit interconversion, prokaryotes (module M00140, partly present)
1) Tetrahydrofolate => 5,10-Methylenetetrahydrofolate. 5,10-Methylenetetrahydrofolate + Glycine + H2O <=> Tetrahydrofolate + L-Serine (R00945, EC 2.1.2.1). Catalysed by glycine hydroxymethyltransferase: glyA (wNo_04940).
2) 5,10-Methylenetetrahydrofolate <=> 5,10-Methenyltetrahydrofolate. 5,10-Methylenetetrahydrofolate + NADP+ <=> 5,10-Methenyltetrahydrofolate + NADPH (R01220, EC 1.5.1.5). Catalysed by methylenetetrahydrofolate dehydrogenase (NADP+) / methenyltetrahydrofolate cyclohydrolase: folD (wNo_04040).
3) 5,10-Methenyltetrahydrofolate <=> 10-Formyltetrahydrofolate. 5,10-Methenyltetrahydrofolate + H2O <=> 10-Formyltetrahydrofolate + H+ (R01655, EC 3.5.4.9). Catalysed by methylenetetrahydrofolate dehydrogenase (NADP+) / methenyltetrahydrofolate cyclohydrolase: folD.
4) 10-Formyltetrahydrofolate => Tetrahydrofolate. Reaction R00943. No gene is listed for this step.

## Further reactions
Demethylmenaquinol => Menaquinol. Demethylmenaquinol + S-Adenosyl-L-methionine <=> Menaquinol + S-Adenosyl-L-homocysteine (R09736, EC 2.1.1.163). Catalysed by demethylmenaquinone methyltransferase / 2-methoxy-6-polyprenyl-1,4-benzoquinol methylase: ubiE.
Coproporphyrin III => Fe-coproporphyrin III. Fe-coproporphyrin III + 2 H+ <=> Coproporphyrin III + Fe2+ (R11329, EC 4.99.1.9). Catalysed by protoporphyrin/coproporphyrin ferrochelatase: hemH.
Glycine => 5-Aminolevulinate. Succinyl-CoA + Glycine <=> 5-Aminolevulinate + CoA + CO2 (R00830, EC 2.3.1.37). Catalysed by 5-aminolevulinate synthase: hemA (wNo_04400).
UDP-glucose => UDP-glucuronate. UDP-glucose + H2O + 2 NAD+ <=> UDP-glucuronate + 2 NADH + 2 H+ (R00286, EC 1.1.1.22). Catalysed by UDPglucose 6-dehydrogenase: wNo_02010.
3-Amino-2-oxopropyl phosphate => Pyridoxine phosphate. 3-Amino-2-oxopropyl phosphate + 1-Deoxy-D-xylulose 5-phosphate <=> Pyridoxine phosphate + Orthophosphate + 2 H2O (R05838, EC 2.6.99.2). Catalysed by pyridoxine 5-phosphate synthase: pdxJ (wNo_03100).
Pyridoxine phosphate => Pyridoxal phosphate. Pyridoxine phosphate + Oxygen <=> Hydrogen peroxide + Pyridoxal phosphate (R00278, EC 1.4.3.5). Catalysed by pyridoxamine 5'-phosphate oxidase: pdxH (wNo_05340).
Pantetheine 4'-phosphate => Dephospho-CoA. ATP + Pantetheine 4'-phosphate <=> Diphosphate + Dephospho-CoA (R03035, EC 2.7.7.3). Catalysed by pantetheine-phosphate adenylyltransferase: coaD (wNo_00980).
Thiamine => Thiamin diphosphate. ATP + Thiamine <=> AMP + Thiamin diphosphate (R00619, EC 2.7.6.2). Catalysed by thiamine pyrophosphokinase: wNo_08700.
Dephospho-CoA => CoA. ATP + Dephospho-CoA <=> ADP + CoA (R00130, EC 2.7.1.24). Catalysed by dephospho-CoA kinase: coaE (wNo_11220).
Heme => Heme O. Heme + H2O + trans,trans-Farnesyl diphosphate <=> Heme O + Diphosphate (R07411, EC 2.5.1.141). Catalysed by heme o synthase: ctaB (wNo_00410).
Heme O => Heme A. Heme O + H2O + 2 Acceptor <=> Heme A + 2 Reduced acceptor (R07412, EC 1.17.99.9). Catalysed by heme a synthase: ctaA (wNo_03150).
NAD+ => NADP+. ATP + NAD+ <=> ADP + NADP+ (R00104, EC 2.7.1.23). Catalysed by NAD+ kinase: ppnK (wNo_02370).
Dihydrofolate <=> Folate. Dihydrofolate + NAD+ <=> Folate + NADH + H+ (R02235, EC 1.5.1.3). Catalysed by dihydrofolate reductase: folA.
Folate => Tetrahydrofolate. Tetrahydrofolate + 2 NAD+ <=> Folate + 2 NADH + 2 H+ (R00937, EC 1.5.1.3). Catalysed by dihydrofolate reductase: folA.
Tetrahydrofolate <=> THF-L-glutamate. ATP + Tetrahydrofolate + L-Glutamate <=> ADP + Orthophosphate + THF-L-glutamate (R00942, EC 6.3.2.17). Catalysed by dihydrofolate synthase / folylpolyglutamate synthase: folC.
Folate => Tetrahydrofolate. Tetrahydrofolate + 2 NADP+ <=> Folate + 2 NADPH + 2 H+ (R00940, EC 1.5.1.3). Catalysed by dihydrofolate reductase: folA.
Dihydrofolate <=> Folate. Dihydrofolate + NADP+ <=> Folate + NADPH + H+ (R02236, EC 1.5.1.3). Catalysed by dihydrofolate reductase: folA.
Thiamine => 5-(2-Hydroxyethyl)-4-methylthiazole + 4-Amino-5-hydroxymethyl-2-methylpyrimidine. Thiamine + H2O <=> 4-Amino-5-hydroxymethyl-2-methylpyrimidine + 5-(2-Hydroxyethyl)-4-methylthiazole + H+ (R02133, EC 3.5.99.2). Catalysed by thiaminase (transcriptional activator TenA): wNo_08030, wNo_08040.
Enzyme N6-(dihydrolipoyl)lysine <=> Enzyme N6-(lipoyl)lysine. Enzyme N6-(dihydrolipoyl)lysine + NAD+ <=> Enzyme N6-(lipoyl)lysine + NADH + H+ (R07618, EC 1.8.1.4). Catalysed by dihydrolipoyl dehydrogenase: lpdA1 (wNo_00330), lpdA2 (wNo_05260).
L-Methionine => S-Adenosyl-L-methionine. Orthophosphate + Diphosphate + S-Adenosyl-L-methionine <=> ATP + L-Methionine + H2O (R00177, EC 2.5.1.6). Catalysed by S-adenosylmethionine synthetase: metK (wNo_08020).
L-Cysteine => [Enzyme]-S-sulfanylcysteine. [Enzyme]-cysteine + L-Cysteine <=> [Enzyme]-S-sulfanylcysteine + L-Alanine (R07460, EC 2.8.1.7). Catalysed by cysteine desulfurase: wNo_04790, iscS (wNo_05060).
7,8-Dihydrobiopterin => Tetrahydrobiopterin. Tetrahydrobiopterin + NADP+ <=> 7,8-Dihydrobiopterin + NADPH + H+ (R11765, EC 1.5.1.3). Catalysed by dihydrofolate reductase: folA.
THF-polyglutamate <=> THF-polyglutamate. ATP + THF-polyglutamate(n) + L-Glutamate <=> ADP + Orthophosphate + THF-polyglutamate(n+1) (R04241, EC 6.3.2.17). Catalysed by dihydrofolate synthase / folylpolyglutamate synthase: folC.

## Modules complete in this genome
Adenine ribonucleotide biosynthesis, IMP => ADP,ATP (M00049)
Pyrimidine ribonucleotide biosynthesis, UMP => UDP/UTP,CDP/CTP (M00052)
Glutathione biosynthesis, glutamate => glutathione (M00118)
Lipoic acid biosynthesis, plants and bacteria, octanoyl-ACP => dihydrolipoyl-E2/H (M00881)
